# ABC transporters - Halomonas sp. 'Soap Lake #7'
KEGG pathway haso02010
Organism: Halomonas sp. 'Soap Lake #7' (Prokaryotes > Bacteria > other Gammaproteobacteria > Halomonas)
Projected from a reference pathway through KEGG orthologs, so not all of it need apply to this organism.
Class: Environmental Information Processing > Membrane transport

The ATP-binding cassette (ABC) transporters form one of the largest known protein families, and are widespread in bacteria, archaea, and eukaryotes. They couple ATP hydrolysis to active transport of a wide variety of substrates such as ions, sugars, lipids, sterols, peptides, proteins, and drugs. The structure of a prokaryotic ABC transporter usually consists of three components; typically two integral membrane proteins each having six transmembrane segments, two peripheral proteins that bind and hydrolyze ATP, and a periplasmic (or lipoprotein) substrate-binding protein. Many of the genes for the three components form operons as in fact observed in many bacterial and archaeal genomes. On the other hand, in a typical eukaryotic ABC transporter, the membrane spanning protein and the ATP-binding protein are fused, forming a multi-domain protein with the membrane-spanning domain (MSD) and the nucleotide-binding domain (NBD).

Interactions and regulation (reference wiring, genes placed by orthology):
- Key: -> activation, -| inhibition, => induced expression, =| repressed expression, --- binding, -+- dissociation, ..> indirect effect, -/- lost interaction, ... state change.
- Sulfate/Thiosulfate is linked to the complex of B2G49_04000 [cysA] + B2G49_04005 [cysW] + B2G49_04010 [cysU] + B2G49_04015 [cysP] (relation type not given)
- Orthophosphate is linked to the complex of B2G49_10160 [pstB]/B2G49_18545 [pstB] + B2G49_10165 [pstA]/B2G49_18540 [pstA] + B2G49_10170 [pstC]/B2G49_18535 [pstC] + B2G49_06730 [pstS]/B2G49_10175 [pstS]/B2G49_18530 [pstS] (relation type not given)
- Tungstate is linked to the complex of B2G49_04795 [tupC] + B2G49_04800 [tupB] + B2G49_04790 [tupA] (relation type not given)
- Nitrate/Nitrite/Cyanate is linked to the complex of B2G49_15005 [nrtC] + B2G49_15000 [nrtB] + B2G49_14995 [nrtA] (relation type not given)
- L-Glutamine is linked to the complex of B2G49_18935 [glnQ] + B2G49_18940 [glnP] + B2G49_18945 [glnH] (relation type not given)
- Orthophosphoric monoester is linked to the complex of B2G49_20650 [phnC]/B2G49_17755 [phnC] + B2G49_20655 [phnE] group (B2G49_20655 [phnE], B2G49_20660 [phnE], B2G49_17760 [phnE], B2G49_17765 [phnE]) + B2G49_20645 [phnD]/B2G49_17750 [phnD] (relation type not given)
- Capsular polysaccharide is linked to the complex of B2G49_04165 [kpsM] + B2G49_04210 [kpsT] + B2G49_04170 [kpsE] (relation type not given)
- 4-Amino-5-hydroxymethyl-2-methylpyrimidine/N-Formyl-4-amino-5-aminomethyl-2-methylpyrimidine is linked to B2G49_07555 [thiY] (relation type not given)
- Fe3+ is linked to the complex of B2G49_20480 [afuC] group (B2G49_20480 [afuC], B2G49_21575 [afuC], B2G49_14775 [afuC], B2G49_15990 [afuC]) + B2G49_20470 [afuB] group (B2G49_20470 [afuB], B2G49_21580 [afuB], B2G49_14770 [afuB], B2G49_15985 [afuB]) + B2G49_20475 [afuA] group (B2G49_20475 [afuA], B2G49_21570 [afuA], B2G49_14765 [afuA], B2G49_15995 [afuA]) (relation type not given)
- Molybdate is linked to the complex of B2G49_00490 [modC] + B2G49_00485 [modB] + B2G49_00480 [modA] (relation type not given)
- L-Amino acid is linked to the complex of B2G49_17735 [aapP] + B2G49_17730 [aapM] + B2G49_17725 [aapQ] + B2G49_17710 [aapJ]/B2G49_17720 [aapJ] (relation type not given)
- Lipoprotein is linked to the complex of B2G49_05385 [lolD] + B2G49_05380 [lolC_E_F] (relation type not given)
- Putrescine is linked to the complex of B2G49_03900 [potI] + B2G49_03890 [potG] + B2G49_03885 [potF] + B2G49_03895 [potH] (relation type not given)
- L-Arginine/L-Ornithine is linked to the complex of B2G49_11335 [aotP] + B2G49_11340 [aotQ] + B2G49_11345 [aotM] + B2G49_11350 [aotJ]/B2G49_11355 [aotJ]/B2G49_11360 [aotJ] (relation type not given)
- S-Methyl-L-cysteine is linked to the complex of B2G49_21075 [yxeO] + B2G49_21070 [yxeN] + B2G49_21065 [yxeM] (relation type not given)
- Lipopolysaccharide is linked to the complex of B2G49_05115 [lptB] + B2G49_13665 [lptG] + B2G49_13670 [lptF] (relation type not given)
- Heme is linked to the complex of B2G49_12830 [ccmA] + B2G49_12825 [ccmB] + B2G49_12820 [ccmC] (relation type not given)
- Maltose/Maltodextrin is linked to the complex of B2G49_03040 [malK] group (B2G49_03040 [malK], B2G49_09600 [malK], B2G49_09640 [malK], B2G49_03260 [msmX]) + malG + B2G49_09590 [malF] + B2G49_09585 [malE] (relation type not given)
- Betaine/Choline/L-Proline is linked to the complex of B2G49_07735 [opuA] + B2G49_07730 [opuBD]/B2G49_07740 [opuBD] + B2G49_07745 [opuC] (relation type not given)
- Galactose oligosaccharide/Cyclomaltodextrin/Maltodextrin is linked to B2G49_03040 [malK] group (relation type not given)
- L-Valine/L-Leucine/L-Isoleucine is linked to the complex of B2G49_19865 [livF] group (B2G49_19865 [livF], B2G49_05805 [livF], B2G49_10520 [livF], B2G49_18105 [livF]) + B2G49_19870 [livG] group (B2G49_19870 [livG], B2G49_05800 [livG], B2G49_10515 [livG], B2G49_18110 [livG]) + B2G49_19855 [livM] group (B2G49_19855 [livM], B2G49_05820 [livM], B2G49_10510 [livM], B2G49_18115 [livM]) + B2G49_19860 [livH] group (B2G49_19860 [livH], B2G49_05815 [livH], B2G49_10505 [livH], B2G49_18120 [livH]) + B2G49_19850 [livK] group (B2G49_19850 [livK], B2G49_05810 [livK], B2G49_10015 [livK], B2G49_10500 [livK], B2G49_12225 [livK], B2G49_18125 [livK]) (relation type not given)
- Melibiose/Raffinose/Isomaltotriose is linked to B2G49_03260 [msmX] (relation type not given)
- Mannitol/D-Sorbitol is linked to the complex of B2G49_03040 [malK] group + B2G49_03035 [smoG] + B2G49_03030 [smoF] + B2G49_03025 [smoE] (relation type not given)
- D-Methionine is linked to the complex of metN + B2G49_08220 [metI] + B2G49_08225 [metQ] (relation type not given)
- Urea is linked to the complex of B2G49_17525 [urtE] + B2G49_17530 [urtD] + B2G49_17535 [urtC] + B2G49_17540 [urtB] + B2G49_17545 [urtA] (relation type not given)
- Sucrose/Maltose/alpha,alpha-Trehalose is linked to B2G49_03260 [msmX] (relation type not given)
- alpha,alpha-Trehalose/Maltose is linked to the complex of B2G49_03040 [malK]/B2G49_09600 [malK]/B2G49_09640 [malK] + B2G49_09630 [thuG] + B2G49_09625 [thuF] + B2G49_01945 [thuE]/B2G49_09620 [thuE] (relation type not given)
- Cellobiose is linked to B2G49_03260 [msmX] (relation type not given)
- alpha-1,5-L-Arabinobiose/alpha-1,5-L-Arabinotriose/alpha-1,5-L-Arabinotetraose is linked to B2G49_03260 [msmX] (relation type not given)
- Chitobiose is linked to B2G49_03260 [msmX] (relation type not given)
- Phospholipid is linked to the complex of B2G49_05140 [mlaF]/B2G49_07695 [mlaF] + B2G49_05145 [mlaE]/B2G49_07690 [mlaE] + B2G49_05155 [mlaC] + B2G49_05150 [mlaD]/B2G49_07700 [mlaD] + B2G49_05160 [mlaB] (relation type not given)
- Manganese is linked to B2G49_06470 [mntA] (relation type not given)
- Manganese is linked to B2G49_06475 [mntB] (relation type not given)
- Coelichelin/Fe-enterobactin is linked to the complex of B2G49_12295 [fagD]/B2G49_17370 [fagD] + B2G49_17375 [fepD]/B2G49_12290 [fepD] + B2G49_12280 [fepC] + B2G49_12285 [fepG]/B2G49_17380 [fepG] (relation type not given)
- Fe(III)hydroxamate is linked to the complex of B2G49_01355 [fhuD] group (B2G49_01355 [fhuD], B2G49_01495 [fhuD], B2G49_01515 [fhuD], B2G49_01540 [fhuD], B2G49_17250 [fhuD], B2G49_17840 [fhuD]) + B2G49_01395 [fhuB] + B2G49_01285 [fhuC] (relation type not given)
- D-Glucose/D-Mannose is linked to the complex of B2G49_03260 [msmX] + B2G49_03255 [gtsC] + B2G49_03250 [gtsB] + B2G49_03245 [gtsA] (relation type not given)
- Zinc cation is linked to B2G49_20750 [znuA] (relation type not given)
- Fe2+/Manganese is linked to B2G49_06465 [sitA] (relation type not given)
- AI-2/D-Ribose/D-Xylose is linked to the complex of B2G49_17875 [rbsC] + B2G49_17870 [rbsB] (relation type not given)
- D-Rhamnose is linked to B2G49_17880 [rhaT] (relation type not given)
- sn-Glycerol 3-phosphate is linked to the complex of B2G49_20525 [ugpC]/B2G49_14685 [ugpC] + B2G49_20530 [ugpE]/B2G49_14700 [ugpE] + B2G49_20535 [ugpA]/B2G49_14695 [ugpA] + B2G49_20540 [ugpB]/B2G49_14690 [ugpB] (relation type not given)
- Glycerol is linked to the complex of B2G49_06250 [glpS] + B2G49_06235 [glpQ] + B2G49_06240 [glpP] + B2G49_06225 [glpV] + B2G49_06245 [glpT] (relation type not given)

Genes:
- B2G49_04015: thiosulfate transporter subunit [K02048]
- B2G49_04010: sulfate ABC transporter permease subunit CysT [K02046]
- B2G49_04005: sulfate ABC transporter permease subunit CysW [K02047]
- B2G49_04000: sulfate ABC transporter ATP-binding protein [K02045; EC 7.3.2.3]
- B2G49_04790: sulfate transporter [K05772]
- B2G49_04800: ABC transporter permease [K05773]
- B2G49_04795: ABC transporter ATP-binding protein [K06857; EC 7.3.2.6]
- B2G49_14995: bicarbonate-binding protein [K15576]
- B2G49_15000: nitrate ABC transporter, permease protein [K15577]
- B2G49_15005: nitrate ABC transporter ATP-binding protein [K15578; EC 7.3.2.4]
- B2G49_07555: ABC transporter substrate-binding protein [K15598]
- B2G49_00480: molybdate ABC transporter substrate-binding protein [K02020]
- B2G49_00485: molybdenum ABC transporter permease subunit [K02018]
- B2G49_00490: ABC transporter [K02017; EC 7.3.2.5]
- B2G49_20475: ABC transporter substrate-binding protein [K02012]
- B2G49_21570: Fe(3+) ABC transporter substrate-binding protein [K02012]
- B2G49_14765: ABC transporter substrate-binding protein [K02012]
- B2G49_15995: putative 2-aminoethylphosphonate ABC transporter substrate-binding protein [K02012]
- B2G49_20470: ABC transporter permease [K02011]
- B2G49_21580: iron ABC transporter permease [K02011]
- B2G49_14770: ABC transporter permease [K02011]
- B2G49_15985: phosphonate ABC transporter permease [K02011]
- B2G49_20480: ABC transporter ATP-binding protein [K02010; EC 7.2.2.7]
- B2G49_21575: ABC transporter ATP-binding protein [K02010; EC 7.2.2.7]
- B2G49_14775: ABC transporter ATP-binding protein [K02010; EC 7.2.2.7]
- B2G49_15990: phosphonate ABC transporter ATP-binding protein [K02010; EC 7.2.2.7]
- B2G49_03885: spermidine/putrescine ABC transporter substrate-binding protein PotF [K11073]
- B2G49_03900: putrescine ABC transporter permease PotI [K11074]
- B2G49_03895: putrescine ABC transporter permease PotH [K11075]
- B2G49_03890: polyamine ABC transporter ATP-binding protein [K11076; EC 7.6.2.16]
- B2G49_07745: ABC transporter substrate-binding protein [K05845]
- B2G49_07730: osmoprotectant uptake system permease [K05846]
- B2G49_07740: ABC transporter permease [K05846]
- B2G49_07735: ABC transporter [K05847; EC 7.6.2.9]
- B2G49_09585: maltose ABC transporter substrate-binding protein MalE [K10108]
- B2G49_09590: maltose ABC transporter permease MalF [K10109]
- malG (B2G49_09595): maltose transporter permease [K10110]
- B2G49_03040: ABC transporter [K10111; EC 7.5.2.-]
- B2G49_09600: ABC transporter [K10111; EC 7.5.2.-]
- B2G49_09640: ABC transporter [K10111; EC 7.5.2.-]
- B2G49_03260: sugar ABC transporter ATP-binding protein [K10112; EC 7.5.2.-]
- B2G49_03025: sugar ABC transporter substrate-binding protein [K10227]
- B2G49_03030: sugar ABC transporter permease [K10228]
- B2G49_03035: sugar ABC transporter permease [K10229]
- B2G49_01945: ABC transporter substrate-binding protein [K10236]
- B2G49_09620: ABC transporter substrate-binding protein [K10236]
- B2G49_09625: ABC transporter permease [K10237]
- B2G49_09630: sugar ABC transporter permease [K10238]
- B2G49_05155: toluene tolerance protein [K07323]
- B2G49_05150: outer membrane lipid asymmetry maintenance protein MlaD [K02067]
- B2G49_07700: ABC transporter permease [K02067]
- B2G49_05145: ABC transporter permease [K02066]
- B2G49_07690: ABC transporter permease [K02066]
- B2G49_05160: anti-anti-sigma factor [K07122]
- B2G49_05140: phospholipid ABC transporter ATP-binding protein MlaF [K02065]
- B2G49_07695: ABC transporter ATP-binding protein [K02065]
- B2G49_03245: sugar ABC transporter substrate-binding protein [K17315]
- B2G49_03250: ABC transporter permease [K17316]
- B2G49_03255: sugar ABC transporter permease [K17317]
- B2G49_17870: ribose ABC transporter substrate-binding protein [K10439]
- B2G49_17875: ribose ABC transporter permease [K10440]
- B2G49_17880: ABC transporter ATP-binding protein [K10562; EC 7.5.2.-]
- B2G49_06225: ABC transporter substrate-binding protein [K17321]
- B2G49_06240: ABC transporter permease [K17322]
- B2G49_06235: sugar ABC transporter permease [K17323]
- B2G49_06250: ABC transporter ATP-binding protein [K17324]
- B2G49_06245: ABC transporter ATP-binding protein [K17325]
- B2G49_20540: sn-glycerol-3-phosphate ABC transporter substrate-binding protein [K05813]
- B2G49_14690: ABC transporter substrate-binding protein [K05813]
- B2G49_20535: glycerol-3-phosphate transporter permease [K05814]
- B2G49_14695: ABC transporter permease [K05814]
- B2G49_20530: glycerol-3-phosphate transporter [K05815]
- B2G49_14700: ABC transporter permease [K05815]
- B2G49_20525: sn-glycerol-3-phosphate ABC transporter ATP-binding protein UgpC [K05816; EC 7.6.2.10]
- B2G49_14685: ABC transporter ATP-binding protein [K05816; EC 7.6.2.10]
- B2G49_06730: ABC transporter substrate-binding protein [K02040]
- B2G49_10175: phosphonate ABC transporter substrate-binding protein [K02040]
- B2G49_18530: phosphate ABC transporter substrate-binding protein [K02040]
- B2G49_10170: phosphate ABC transporter permease subunit PstC [K02037]
- B2G49_18535: ABC transporter permease [K02037]
- B2G49_10165: phosphate ABC transporter, permease protein PstA [K02038]
- B2G49_18540: phosphate ABC transporter, permease protein PstA [K02038]
- B2G49_10160: phosphate ABC transporter ATP-binding protein [K02036; EC 7.3.2.1]
- B2G49_18545: phosphate ABC transporter ATP-binding protein [K02036; EC 7.3.2.1]
- B2G49_20645: phosphonate ABC transporter substrate-binding protein [K02044]
- B2G49_17750: phosphonate ABC transporter substrate-binding protein [K02044]
- B2G49_20655: phosphonate ABC transporter, permease protein PhnE [K02042]
- B2G49_20660: phosphonate ABC transporter, permease protein PhnE [K02042]
- B2G49_17760: phosphonate ABC transporter, permease protein PhnE [K02042]
- B2G49_17765: phosphonate ABC transporter, permease protein PhnE [K02042]
- B2G49_20650: phosphonate ABC transporter ATP-binding protein [K02041; EC 7.3.2.2]
- B2G49_17755: phosphonate ABC transporter ATP-binding protein [K02041; EC 7.3.2.2]
- B2G49_18945: amino acid ABC transporter substrate-binding protein [K10036]
- B2G49_18940: nickel transporter [K10037]
- B2G49_18935: peptide ABC transporter ATP-binding protein [K10038; EC 7.4.2.1]
- B2G49_17710: amino acid ABC transporter substrate-binding protein [K09969]
- B2G49_17720: amino acid ABC transporter substrate-binding protein [K09969]
- B2G49_17725: amino acid ABC transporter permease [K09970]
- B2G49_17730: amino acid ABC transporter permease [K09971]
- B2G49_17735: ABC transporter ATP-binding protein [K09972; EC 7.4.2.1]
- B2G49_21065: amino acid ABC transporter substrate-binding protein [K16961]
- B2G49_21070: ABC transporter permease [K16962]
- B2G49_21075: amino acid ABC transporter ATP-binding protein [K16963]
- B2G49_11350: nickel transporter [K10022]
- B2G49_11355: nickel transporter [K10022]
- B2G49_11360: nickel transporter [K10022]
- B2G49_11345: amino acid ABC transporter permease [K10023]
- B2G49_11340: ABC transporter [K10024]
- B2G49_11335: histidine/lysine/arginine/ornithine ABC transporter ATP-binding protein [K10025; EC 7.4.2.1]
- B2G49_19850: amino acid ABC transporter substrate-binding protein [K01999]
- B2G49_05810: ABC transporter permease [K01999]
- B2G49_10015: ABC transporter permease [K01999]
- B2G49_10500: ABC transporter substrate-binding protein [K01999]
- B2G49_12225: transcriptional regulator [K01999]
- B2G49_18125: ABC transporter permease [K01999]
- B2G49_19860: branched-chain amino acid ABC transporter permease [K01997]
- B2G49_05815: branched-chain amino acid ABC transporter permease [K01997]
- B2G49_10505: branched-chain amino acid ABC transporter permease [K01997]
- B2G49_18120: branched-chain amino acid ABC transporter permease [K01997]
- B2G49_19855: branched-chain amino acid ABC transporter permease [K01998]
- B2G49_05820: branched-chain amino acid ABC transporter permease [K01998]
- B2G49_10510: branched-chain amino acid ABC transporter permease [K01998]
- B2G49_18115: branched-chain amino acid ABC transporter permease [K01998]
- B2G49_19870: ABC transporter ATP-binding protein [K01995]
- B2G49_05800: ABC transporter ATP-binding protein [K01995]
- B2G49_10515: ABC transporter ATP-binding protein [K01995]
- B2G49_18110: ABC transporter ATP-binding protein [K01995]
- B2G49_19865: ABC transporter ATP-binding protein [K01996]
- B2G49_05805: ABC transporter ATP-binding protein [K01996]
- B2G49_10520: ABC transporter ATP-binding protein [K01996]
- B2G49_18105: ABC transporter ATP-binding protein [K01996]
- B2G49_08225: hypothetical protein [K02073]
- B2G49_08220: methionine ABC transporter permease [K02072]
- metN (B2G49_08215): DL-methionine transporter ATP-binding subunit [K02071]
- B2G49_17545: urea ABC transporter substrate-binding protein [K11959]
- B2G49_17540: urea ABC transporter permease subunit UrtB [K11960]
- B2G49_17535: urea ABC transporter permease subunit UrtC [K11961]
- B2G49_17530: urea ABC transporter ATP-binding protein UrtD [K11962]
- B2G49_17525: urea ABC transporter ATP-binding subunit UrtE [K11963]
- B2G49_07625: hypothetical protein [K13893]
- B2G49_07630: microcin ABC transporter permease [K13894]
- B2G49_07635: ABC transporter permease [K13895]
- B2G49_07640: microcin ABC transporter ATP-binding protein [K13896]
- B2G49_12295: ABC transporter substrate-binding protein [K25286]
- B2G49_17370: ABC transporter substrate-binding protein [K25286]
- B2G49_17375: iron ABC transporter permease [K23186]
- B2G49_12290: ABC transporter permease [K23186]
- B2G49_12285: ABC transporter permease [K23187]
- B2G49_17380: hypothetical protein [K23187]
- B2G49_12280: ABC transporter [K23188; EC 7.2.2.17, 7.2.2.-]
- B2G49_01355: hypothetical protein [K23227]
- B2G49_01495: ABC transporter substrate-binding protein [K23227]
- B2G49_01515: hypothetical protein [K23227]
- B2G49_01540: hypothetical protein [K23227]
- B2G49_17250: ABC transporter substrate-binding protein [K23227]
- B2G49_17840: ABC transporter substrate-binding protein [K23227]
- B2G49_01395: Fe3+-hydroxamate ABC transporter permease FhuB [K23228]
- B2G49_01285: iron-hydroxamate transporter ATP-binding subunit [K10829; EC 7.2.2.16]
- B2G49_06470: ABC transporter [K11603; EC 7.2.2.5]
- B2G49_06475: hypothetical protein [K19976]
- B2G49_20750: metal-binding protein ZinT [K09815]
- B2G49_06465: ABC transporter substrate-binding protein [K11604]
- B2G49_04170: chain-length determining protein [K10107]
- B2G49_04165: ABC transporter permease [K09688]
- B2G49_04210: polysaccharide/polyol phosphate ABC transporter ATP-binding protein [K09689; EC 7.6.2.12]
- B2G49_05380: ABC transporter permease [K09808]
- B2G49_05385: lipoprotein ABC transporter ATP-binding protein LolD [K09810; EC 7.6.2.-]
- B2G49_12815: heme exporter protein CcmD [K02196]
- B2G49_12820: heme ABC transporter permease [K02195]
- B2G49_12825: heme exporter protein CcmB [K02194]
- B2G49_12830: heme ABC transporter ATP-binding protein CcmA [K02193; EC 7.6.2.5]
- B2G49_13670: LPS export ABC transporter permease LptF [K07091]
- B2G49_13665: LPS export ABC transporter permease LptG [K11720]
- B2G49_05115: LPS export ABC transporter ATP-binding protein [K06861; EC 7.5.2.5]
- B2G49_14055: cell division protein FtsX [K09811]
- B2G49_14060: cell division ATP-binding protein FtsE [K09812]
- B2G49_01445: ABC transporter [K14698; EC 7.-.-.-]
- B2G49_17430: ABC transporter ATP-binding protein [K14698; EC 7.-.-.-]
- B2G49_01450: ABC transporter [K14699; EC 7.-.-.-]
- B2G49_17435: ABC transporter ATP-binding protein [K14699; EC 7.-.-.-]
- B2G49_05400: lipid A export permease/ATP-binding protein MsbA [K11085; EC 7.5.2.6]
- B2G49_01155: ABC transporter [K11004]
- B2G49_02560: multidrug ABC transporter ATP-binding protein [K18893]
- B2G49_00035: type I secretion system permease/ATPase [K12541]
- B2G49_11010: type I secretion system permease/ATPase [K12541]
- B2G49_15815: type I secretion system permease/ATPase [K12536]
- B2G49_07985: thiol reductant ABC exporter subunit CydC [K16012]
- B2G49_07990: thiol reductant ABC exporter subunit CydD [K16013]
- B2G49_01405: multidrug ABC transporter permease/ATP-binding protein [K06159]
- B2G49_01380: peptide ABC transporter [K06160]

Compounds on the reference map, across all species:
Orthophosphate; L-Glutamate; D-Glucose; Heme; Manganese; Glycine; Zinc cation; L-Alanine; L-Lysine; L-Aspartate; Glutathione; Sulfate; L-Arginine; L-Glutamine; L-Serine; Copper; L-Ornithine; L-Phenylalanine; Urea; Nitrite; Sucrose; sn-Glycerol 3-phosphate; D-Fructose; Oligopeptide; Dipeptide; Choline; Glycerol; Biotin; D-Ribose; L-Leucine; Putrescine; L-Histidine; myo-Inositol; N-Acetyl-D-glucosamine; L-Proline; L-Amino acid; D-Mannose; Cobalt ion; D-Xylose; L-Valine; Cellobiose; L-Threonine; Maltose; Adenosine; Lactose; Nitrate; Taurine; Riboflavin; L-Arabinose; HCO3-; Nickel; Inosine; Uridine; Spermidine; Thiosulfate; Deoxyguanosine; D-Galacturonate; Lipopolysaccharide; Thiamine; Xylitol; Guanosine; Mannitol; L-Isoleucine; 5-Aminolevulinate; Pectate; Cytidine; Carnitine; L-Cystine; Raffinose; Erythritol; Deoxyuridine; Deoxyadenosine; Betaine; D-Sorbitol; D-Methionine; Phospholipid; Deoxycytidine; Choline sulfate; Cyclomaltodextrin; alpha,alpha-Trehalose; Orthophosphoric monoester; Hydroxyproline; Inositol 1-phosphate; 4-Trimethylammoniobutanoate; 4-Amino-5-hydroxymethyl-2-methylpyrimidine; Sodium cation; Cyanate; D-Allose; Phthalate; Xylobiose; Bacitracin; Chitobiose; Nopaline; D-Rhamnose; Xanthosine; Lipoprotein; Maltotriose; Maltodextrin; Oleandomycin; Isomaltotriose; Digalacturonate; 2-Aminoethylphosphonate; Galactose oligosaccharide; Methyl beta-D-galactoside; (E)-4-(Trimethylammonio)but-2-enoate; Octopine; Ciprofloxacin; Melibiose; Deoxyinosine; Vitamin B12; Fe(III)hydroxamate; Fe(III)dicitrate; Fe-enterobactin; Molybdate; Norfloxacin; Capsular polysaccharide; Lipo-oligosaccharide; Teichoic acid; Hemine; Sparfloxacin; Moxifloxacin; Polymyxin B; Colistin sulfate; Fe2+; Fe3+; Alkanesulfonate; Coelichelin; AI-2; Mannopine; Nickel(2+); N-Formyl-4-amino-5-aminomethyl-2-methylpyrimidine; alpha-1,5-L-Arabinobiose; alpha-1,5-L-Arabinotriose; alpha-1,5-L-Arabinotetraose; Aldotetraouronic acid; Tungstate; D-Galactofuranose; S-Methyl-L-cysteine; Maltotetraose
